Murein Recycling in an organism or community that the file does not name
Subsystem of SRR9220185.asm1 (Gibbons-Lab/2021_microbiome_course_data), a genome-scale metabolic model of an organism or community that the file does not name. It holds 28 reactions and 13 genes.
The model file names no subsystems; reactions are grouped by the subsystem or pathway that their identifiers have in BiGG, VMH, KEGG or MetaCyc, so a group may be only a fragment of its pathway.

1. D-alanine-D-alanine dipeptidase, EC 3.4.13.22
   D-Alanyl-D-alanine + H2O → 2 D-Alanine  (cytosol)
   Genes: k141_167_35 or k141_56_55

2. L-alanyl-gamma-L-glutamate peptidase, EC 3.4.13.18
   L-alanine-L-glutamate + H2O → L-Alanine + L-Glutamate  (cytosol)

3. Murein D,D-endopeptidase (murein5px4p) (periplasm)
   H2O + Two disacharide linked murein units, pentapeptide crosslinked tetrapeptide (A2pm->D-ala) (middle of chain) → Two linked disacharide pentapeptide and tetrapeptide murein units (uncrosslinked, middle of chain)  (periplasm)
   Genes: k141_167_35

4. Murein D,D-endopeptidase (murein4px4px4p) (periplasm)
   H2O + Three disacharide linked murein units (tetrapeptide crosslinked tetrapeptide (A2pm->D-ala) & tetrapeptide corsslinked tetrapeptide (A2pm->D-ala)) (middle of chain) → Three disacharide linked murein units (tetrapeptide crosslinked tetrapeptide (A2pm->D-ala), one uncrosslinked tetrapaptide) (middle of chain)  (periplasm)
   Genes: k141_167_35

5. Murein lytic transglycosylase (murein4px4p4p) (periplasm)
   Three disacharide linked murein units (tetrapeptide crosslinked tetrapeptide (A2pm->D-ala), one uncrosslinked tetrapaptide) (middle of chain) → N-Acetyl-D-glucosamine(anhydrous)N-Acetylmuramyl-tetrapeptide + Two disacharide linked murein units, tetrapeptide corsslinked tetrapeptide (A2pm->D-ala) (middle of chain)  (periplasm)
   Genes: k141_35_1

6. N-Acetyl-D-glucosamine(anhydrous)N-Acetylmuramyl-tetrapeptide amidase (periplasm)
   N-Acetyl-D-glucosamine(anhydrous)N-Acetylmuramyl-tetrapeptide + H2O → L-alanine-D-glutamate-meso-2,6-diaminoheptanedioate-D-alanine + N-Acetyl-D-glucosamine(anhydrous)N-Acetylmuramic acid  (periplasm)
   Genes: k141_186_64

7. Tetrapeptide (LalaDgluMdapDala) transport via ABC system (periplasm)
   L-alanine-D-glutamate-meso-2,6-diaminoheptanedioate-D-alanine [periplasm] + ATP [cytosol] + H2O [cytosol] → L-alanine-D-glutamate-meso-2,6-diaminoheptanedioate-D-alanine [cytosol] + ADP [cytosol] + H+ [cytosol] + Phosphate [cytosol]
   Genes: (k141_96_33 and k141_96_34 and k141_96_35 and k141_96_36) or (k141_96_31 and k141_96_33 and k141_96_34 and k141_96_35 and k141_96_36)

8. UDP-N-acetylmuramate:L-alanyl-gamma-D-glutamyl-meso-diaminopimelate-D-alanine ligase
   L-alanine-D-glutamate-meso-2,6-diaminoheptanedioate-D-alanine + ATP + UDP-N-acetylmuramate → ADP + H+ + Phosphate + UDP-N-acetylmuramoyl-L-alanyl-D-gamma-glutamyl-meso-2,6-diaminopimelate-D-alanine  (cytosol)
   Genes: k141_118_42

9. UDP-N-acetylmuramoyl-L-alanyl-D-gamma-glutamyl-meso-2,6-diaminopimelate-D-alanine L,D-carboxypeptidase
   H2O + UDP-N-acetylmuramoyl-L-alanyl-D-gamma-glutamyl-meso-2,6-diaminopimelate-D-alanine → D-Alanine + UDP-N-acetylmuramoyl-L-alanyl-D-gamma-glutamyl-meso-2,6-diaminopimelate  (cytosol)

10. GlcNAc-anhMurNAc tetrapeptide transport in via proton symport (periplasm)
   N-Acetyl-D-glucosamine(anhydrous)N-Acetylmuramyl-tetrapeptide [periplasm] + H+ [periplasm] → N-Acetyl-D-glucosamine(anhydrous)N-Acetylmuramyl-tetrapeptide [cytosol] + H+ [cytosol]

11. N-Acetyl-D-glucosamine(anhydrous)N-Acetylmuramyl-tetrapeptide amidase
   N-Acetyl-D-glucosamine(anhydrous)N-Acetylmuramyl-tetrapeptide + H2O → L-alanine-D-glutamate-meso-2,6-diaminoheptanedioate-D-alanine + N-Acetyl-D-glucosamine(anhydrous)N-Acetylmuramic acid  (cytosol)
   Genes: k141_186_64

12. N-Acetyl-D-glucosamine(anhydrous)N-Acetylmuramyl beta -1,4-N-acetylglucosaminidase
   N-Acetyl-D-glucosamine(anhydrous)N-Acetylmuramic acid + H2O → N-Acetyl-D-glucosamine + 1,6-anhydrous-N-Acetylmuramate  (cytosol)

13. N-acetylglucosamine kinase, EC 2.7.1.59
   N-Acetyl-D-glucosamine + ATP → N-Acetyl-D-glucosamine 6-phosphate + ADP + H+  (cytosol)
   Genes: k141_176_6

14. 1,6-anhydrous-N-Acetylmuramate kinase
   1,6-anhydrous-N-Acetylmuramate + ATP + H2O → N-acetylmuramate 6-phosphate + ADP + H+  (cytosol)

15. N-Acetyl-D-glucosamine(anhydrous)N-Acetylmuramyl-tetrapeptide beta -1,4-N-acetylglucosaminidase
   N-Acetyl-D-glucosamine(anhydrous)N-Acetylmuramyl-tetrapeptide + H2O → N-Acetyl-D-glucosamine + 1,6-anhydrous-N-Acetylmuramyl-tetrapeptide  (cytosol)

16. Anhydrous-N-Acetylmuramyl-tetrapeptide amidase
   1,6-anhydrous-N-Acetylmuramyl-tetrapeptide + H2O → L-alanine-D-glutamate-meso-2,6-diaminoheptanedioate-D-alanine + 1,6-anhydrous-N-Acetylmuramate  (cytosol)
   Genes: k141_186_64

17. Murein D,D-endopeptidase (murein4px4p) (periplasm)
   H2O + Two disacharide linked murein units, tetrapeptide corsslinked tetrapeptide (A2pm->D-ala) (middle of chain) → Two linked disacharide tetrapeptide murein units (uncrosslinked, middle of chain)  (periplasm)
   Genes: k141_167_35

18. Murein lytic transglycosylase (murein4p4p) (periplasm)
   Two linked disacharide tetrapeptide murein units (uncrosslinked, middle of chain) → 2 N-Acetyl-D-glucosamine(anhydrous)N-Acetylmuramyl-tetrapeptide  (periplasm)
   Genes: k141_35_1

19. Murein L,D-endopeptidase (murein5px3p) (periplasm)
   H2O + Two disacharide linked murein units, pentapeptide corsslinked tripeptide (A2pm->A2pm) (middle of chain) → Two linked disacharide pentapeptide and tripeptide murein units (uncrosslinked, middle of chain)  (periplasm)
   Genes: k141_111_55 or k141_51_23

20. Murein lytic transglycosylase (murein4p3p) (periplasm)
   Two linked disacharide tetrapeptide and tripeptide murein units (uncrosslinked, middle of chain) → N-Acetyl-D-glucosamine(anhydrous)N-Acetylmuramyl-tripeptide + N-Acetyl-D-glucosamine(anhydrous)N-Acetylmuramyl-tetrapeptide  (periplasm)
   Genes: k141_35_1

21. N-Acetyl-D-glucosamine(anhydrous)N-Acetylmuramyl-tripeptide amidase (periplasm)
   N-Acetyl-D-glucosamine(anhydrous)N-Acetylmuramyl-tripeptide + H2O → L-alanine-D-glutamate-meso-2,6-diaminoheptanedioate + N-Acetyl-D-glucosamine(anhydrous)N-Acetylmuramic acid  (periplasm)
   Genes: k141_186_64

22. Tripeptide (LalaDgluMdap) transport via ABC system (periplasm)
   L-alanine-D-glutamate-meso-2,6-diaminoheptanedioate [periplasm] + ATP [cytosol] + H2O [cytosol] → L-alanine-D-glutamate-meso-2,6-diaminoheptanedioate [cytosol] + ADP [cytosol] + H+ [cytosol] + Phosphate [cytosol]
   Genes: k141_96_31 and k141_96_33 and k141_96_34 and k141_96_35 and k141_96_36

23. UDP-N-acetylmuramate:L-alanyl-gamma-D-glutamyl-meso-diaminopimelate ligase
   L-alanine-D-glutamate-meso-2,6-diaminoheptanedioate + ATP + UDP-N-acetylmuramate → ADP + H+ + Phosphate + UDP-N-acetylmuramoyl-L-alanyl-D-gamma-glutamyl-meso-2,6-diaminopimelate  (cytosol)
   Genes: k141_118_42

24. GlcNAc-anhMurNAc tripeptide transport in via proton symport (periplasm)
   N-Acetyl-D-glucosamine(anhydrous)N-Acetylmuramyl-tripeptide [periplasm] + H+ [periplasm] → N-Acetyl-D-glucosamine(anhydrous)N-Acetylmuramyl-tripeptide [cytosol] + H+ [cytosol]

25. N-Acetyl-D-glucosamine(anhydrous)N-Acetylmuramyl-tripeptide amidase
   N-Acetyl-D-glucosamine(anhydrous)N-Acetylmuramyl-tripeptide + H2O → L-alanine-D-glutamate-meso-2,6-diaminoheptanedioate + N-Acetyl-D-glucosamine(anhydrous)N-Acetylmuramic acid  (cytosol)
   Genes: k141_186_64

26. N-Acetyl-D-glucosamine(anhydrous)N-Acetylmuramyl-tripeptide beta -1,4-N-acetylglucosaminidase
   N-Acetyl-D-glucosamine(anhydrous)N-Acetylmuramyl-tripeptide + H2O → N-Acetyl-D-glucosamine + 1,6-anhydrous-N-Acetylmuramyl-tripeptide  (cytosol)

27. Anhydrous-N-Acetylmuramyl-tripeptide amidase
   1,6-anhydrous-N-Acetylmuramyl-tripeptide + H2O → L-alanine-D-glutamate-meso-2,6-diaminoheptanedioate + 1,6-anhydrous-N-Acetylmuramate  (cytosol)
   Genes: k141_186_64

28. Murein lytic transglycosylase (murein3p3p) (periplasm)
   Two linked disacharide tripeptide murein units (uncrosslinked, middle of chain) → 2 N-Acetyl-D-glucosamine(anhydrous)N-Acetylmuramyl-tripeptide  (periplasm)
   Genes: k141_35_1

Genes: k141_96_31, k141_96_33, k141_96_34, k141_96_35, k141_96_36, k141_176_6, k141_186_64, k141_167_35, k141_56_55, k141_111_55, k141_51_23, k141_35_1, k141_118_42